acIB-AMD-7 (joshamilton/Hamilton_acI_2017): Fatty acid biosynthesis
Organism: an organism or community that the file does not name
7 reactions and 5 genes.
The model file names no subsystems; reactions are grouped by the subsystem or pathway that their identifiers have in BiGG, VMH, KEGG or MetaCyc, so a group may be only a fragment of its pathway.

reaction | equation | compartment | EC | gene rule | PMID
(3R)-3-Hydroxyoctanoyl-[acyl-carrier-protein]:NADP+ oxidoreductase | (R)-3-Hydroxyoctanoyl-[acyl-carrier protein] <=> 3-oxooctanoyl-acp | cytosol | 1.1.1.100, 2.3.1.85, 2.3.1.86 | acIB-AMD-7_CDS_1189 or acIB-AMD-7_CDS_1907 or acIB-AMD-7_CDS_1861 or acIB-AMD-7_CDS_1662 or acIB-AMD-7_CDS_1123 | -
(3R)-3-Hydroxytetradecanoyl-[acyl-carrier-protein]:NADP+ | HMA <=> 3-oxotetradecanoyl-acp | cytosol | 1.1.1.100, 2.3.1.85, 2.3.1.86 | acIB-AMD-7_CDS_1189 or acIB-AMD-7_CDS_1907 or acIB-AMD-7_CDS_1861 or acIB-AMD-7_CDS_1662 or acIB-AMD-7_CDS_1123 | -
(3R)-3-Hydroxyhexanoyl-[acyl-carrier-protein]:NADP+ oxidoreductase | D-3-Hydroxyhexanoyl-[acp] <=> 3-Oxohexanoyl-[acp] | cytosol | 1.1.1.100, 2.3.1.85, 2.3.1.86 | acIB-AMD-7_CDS_1189 or acIB-AMD-7_CDS_1907 or acIB-AMD-7_CDS_1861 or acIB-AMD-7_CDS_1662 or acIB-AMD-7_CDS_1123 | -
(3R)-3-Hydroxydodecanoyl-[acyl-carrier-protein]:NADP+ oxidoreductase | D-3-Hydroxydodecanoyl-[acp] <=> 3-oxododecanoyl-acp | cytosol | 1.1.1.100, 2.3.1.85, 2.3.1.86 | acIB-AMD-7_CDS_1189 or acIB-AMD-7_CDS_1907 or acIB-AMD-7_CDS_1861 or acIB-AMD-7_CDS_1662 or acIB-AMD-7_CDS_1123 | -
(3R)-3-Hydroxypalmitoyl-[acyl-carrier-protein]:NADP+ oxidoreductase | R-3-hydroxypalmitoyl-acyl-carrierprotein- <=> 3-oxohexadecanoyl-acp | cytosol | 1.1.1.100, 2.3.1.85, 2.3.1.86 | acIB-AMD-7_CDS_1189 or acIB-AMD-7_CDS_1907 or acIB-AMD-7_CDS_1861 or acIB-AMD-7_CDS_1662 or acIB-AMD-7_CDS_1123 | -
(3R)-3-Hydroxybutanoyl-[acyl-carrier protein]:NADP+ oxidoreductase | (R)-3-Hydroxybutanoyl-[acyl-carrier protein] <=> Acetoacetyl-ACP | cytosol | 1.1.1.100, 2.3.1.85, 2.3.1.86 | acIB-AMD-7_CDS_1189 or acIB-AMD-7_CDS_1907 or acIB-AMD-7_CDS_1861 or acIB-AMD-7_CDS_1662 or acIB-AMD-7_CDS_1123 | -
(3R)-3-Hydroxydecanoyl-[acyl-carrier-protein]:NADP+ oxidoreductase | (R)-3-Hydroxydecanoyl-[acyl-carrier protein] <=> 3-oxodecanoyl-acp | cytosol | 1.1.1.100, 2.3.1.85, 2.3.1.86 | acIB-AMD-7_CDS_1189 or acIB-AMD-7_CDS_1907 or acIB-AMD-7_CDS_1861 or acIB-AMD-7_CDS_1662 or acIB-AMD-7_CDS_1123 | -